Cardiolipin Biosynthesis CL(18:2(9Z,12Z)/20:2(11Z,14Z)/22:5(7Z,10Z,13Z,16Z,19Z)/18:1(9Z)) (PW301787)

Organism: Mus musculus
Category: Metabolic
Propagated by homology from PW219784

Summary
Cardiolipin (CL) is an important component of the inner mitochondrial membrane where it constitutes about 20% of the total lipid composition. It is essential for the optimal function of numerous enzymes that are involved in mitochondrial energy metabolism (Wikipedia). Cardiolipin biosynthesis occurs mainly in the mitochondria, but there also exists an alternative synthesis route for CDP-diacylglycerol that takes place in the endoplasmic reticulum. This second route may supplement this pathway. All membrane-localized enzymes are coloured dark green in the image. First, dihydroxyacetone phosphate (or glycerone phosphate) from glycolysis is used by the cytosolic enzyme glycerol-3-phosphate dehydrogenase [NAD(+)] to synthesize sn-glycerol 3-phosphate. Second, the mitochondrial outer membrane enzyme glycerol-3-phosphate acyltransferase esterifies an acyl-group to the sn-1 position of sn-glycerol 3-phosphate to form 1-acyl-sn-glycerol 3-phosphate (lysophosphatidic acid or LPA). Third, the enzyme 1-acyl-sn-glycerol-3-phosphate acyltransferase converts LPA into phosphatidic acid (PA or 1,2-diacyl-sn-glycerol 3-phosphate) by esterifying an acyl-group to the sn-2 position of the glycerol backbone. PA is then transferred to the inner mitochondrial membrane to continue cardiolipin synthesis. Fourth, magnesium-dependent phosphatidate cytidylyltransferase catalyzes the conversion of PA into CDP-diacylglycerol. Fifth, CDP-diacylglycerol--glycerol-3-phosphate 3-phosphatidyltransferase synthesizes phosphatidylglycerophosphate (PGP). Sixth, phosphatidylglycerophosphatase and protein-tyrosine phosphatase dephosphorylates PGP to form phosphatidylglycerol (PG). Last, cardiolipin synthase catalyzes the synthesis of cardiolipin by transferring a phosphatidyl group from a second CDP-diacylglycerol to PG. It requires a divalent metal cation cofactor.

Proteins
Glycerol-3-phosphate dehydrogenase [NAD(+)], cytoplasmic (Gpd1, P13707); Glycerol-3-phosphate dehydrogenase [NAD(+)], cytoplasmic (Gpd1, Q5DTS5); 1-Acyl-sn-glycerol-3-phosphate acyltransferase epsilon (Agpat5, Q9D1E8); 1-acyl-sn-glycerol-3-phosphate acyltransferase epsilon (Agpat5, Q8CGN6); Phosphatidate cytidylyltransferase 2 (Cds2, Q99L43); Phosphatidate cytidylyltransferase 2 (Cds2, Q6NSU1); CDP-diacylglycerol--glycerol-3-phosphate 3-phosphatidyltransferase, mitochondrial (Pgs1, Q8BHF7); CDP-diacylglycerol--glycerol-3-phosphate 3-phosphatidyltransferase, mitochondrial (Pgs1, Q8R4R7); Phosphatidylglycerophosphatase and protein-tyrosine phosphatase 1 (Ptpmt1, Q66GT5); Phosphatidylglycerophosphatase and protein-tyrosine phosphatase 1 (Ptpmt1, Q9D622); Glycerol-3-phosphate acyltransferase; Cardiolipin synthase

Genes in the diagram
Gpam, Crls1

Metabolites
CDP-DG(22:5(7Z,10Z,13Z,16Z,19Z)/18:1(9Z)); Coenzyme A; Cytidine monophosphate; Cytidine triphosphate; Dihydroxyacetone phosphate; Eicosadienoyl-CoA; Glycerol 3-phosphate; Hydrogen Ion; Linoleoyl-CoA; LysoPA(18:2(9Z,12Z)/0:0); NAD; NADH; PA(18:2(9Z,12Z)/20:2(11Z,14Z)); PG(16:0/16:0); Phosphate; Pyrophosphate; Water

Reactions among these elements
1. Dihydroxyacetone phosphate + NADH => Glycerol 3-phosphate + NAD; enzyme: Glycerol-3-phosphate dehydrogenase [NAD(+)], cytoplasmic (Gpd1)
2. Linoleoyl-CoA + Glycerol 3-phosphate => Coenzyme A + LysoPA(18:2(9Z,12Z)/0:0); enzyme: Glycerol-3-phosphate acyltransferase (Gpam), glycerol-3-phosphate acyltransferase
3. LysoPA(18:2(9Z,12Z)/0:0) + Eicosadienoyl-CoA => Coenzyme A + PA(18:2(9Z,12Z)/20:2(11Z,14Z)); enzyme: 1-Acyl-sn-glycerol-3-phosphate acyltransferase epsilon